Cardiolipin Biosynthesis CL(16:1(9Z)/16:0/18:1(9Z)/18:1(11Z)) (SMP0077704, PW078720)

Organism: Bos taurus
Category: Metabolic

Description
Cardiolipin (CL) is an important component of the inner mitochondrial membrane where it constitutes about 20% of the total lipid composition. It is essential for the optimal function of numerous enzymes that are involved in mitochondrial energy metabolism. (Wikipedia) Cardiolipin biosynthesis occurs mainly in the mitochondria, but there also exists an alternative synthesis route for CDP-diacylglycerol that takes place in the endoplasmic reticulum. This second route may supplement this pathway. All membrane-localized enzymes are coloured dark green in the image. First, dihydroxyacetone phosphate (or glycerone phosphate) from glycolysis is used by the cytosolic enzyme glycerol-3-phosphate dehydrogenase [NAD(+)] to synthesize sn-glycerol 3-phosphate. Second, the mitochondrial outer membrane enzyme glycerol-3-phosphate acyltransferase esterifies an acyl-group to the sn-1 position of sn-glycerol 3-phosphate to form 1-acyl-sn-glycerol 3-phosphate (lysophosphatidic acid or LPA). Third, the enzyme 1-acyl-sn-glycerol-3-phosphate acyltransferase converts LPA into phosphatidic acid (PA or 1,2-diacyl-sn-glycerol 3-phosphate) by esterifying an acyl-group to the sn-2 position of the glycerol backbone. PA is then transferred to the inner mitochondrial membrane to continue cardiolipin synthesis. Fourth, magnesium-dependent phosphatidate cytidylyltransferase catalyzes the conversion of PA into CDP-diacylglycerol. Fifth, CDP-diacylglycerol--glycerol-3-phosphate 3-phosphatidyltransferase synthesizes phosphatidylglycerophosphate (PGP). Sixth, phosphatidylglycerophosphatase and protein-tyrosine phosphatase dephosphorylates PGP to form phosphatidylglycerol (PG). Last, cardiolipin synthase catalyzes the synthesis of cardiolipin by transferring a phosphatidyl group from a second CDP-diacylglycerol to PG. It requires a divalent metal cation cofactor.

Proteins
Glycerol-3-phosphate dehydrogenase [NAD(+)], cytoplasmic (GPD1, Q5EA88); Phosphatidate cytidylyltransferase 2 (CDS2, A0JNC1); Dihydroxyacetone phosphate acyltransferase (GNPAT, A4IF87); CDP-diacylglycerol--glycerol-3-phosphate 3-phosphatidyltransferase, mitochondrial (PGS1, Q2KJ28); CRLS1 protein (CRLS1, A5PJS7); Protein tyrosine phosphatase, mitochondrial 1 (PTPMT1, Q2NKZ7); 1-acyl-sn-glycerol-3-phosphate acyltransferase delta (AGPAT4, Q5E9R2)

Metabolites
CDP-DG(16:1(9Z)/16:0); CDP-DG(18:1(9Z)/18:1(11Z)); CL(16:1(9Z)/16:0/18:1(9Z)/18:1(11Z)); Coenzyme A; Cytidine monophosphate; Cytidine triphosphate; Dihydroxyacetone phosphate; Glycerol 3-phosphate; Hydrogen Ion; LPA(16:1(9Z)/0:0); NAD; NADH; PA(16:1(9Z)/16:0); PG(16:1(9Z)/16:0); PGP(16:1(9Z)/16:0); Palmitoleyl-CoA; Palmityl-CoA; Phosphate; Pyrophosphate; Water

Reactions and transport
1. NADH + Dihydroxyacetone phosphate + Hydrogen Ion => NAD + Glycerol 3-phosphate; enzyme: Glycerol-3-phosphate dehydrogenase [NAD(+)], cytoplasmic (GPD1)
2. Palmitoleyl-CoA + Glycerol 3-phosphate => Coenzyme A + LPA(16:1(9Z)/0:0); enzyme: Dihydroxyacetone phosphate acyltransferase (GNPAT)
3. LPA(16:1(9Z)/0:0) + Palmityl-CoA => Coenzyme A + PA(16:1(9Z)/16:0); enzyme: 1-acyl-sn-glycerol-3-phosphate acyltransferase delta (AGPAT4)
4. Transport: PA(16:1(9Z)/16:0) [Mitochondrial Outer Membrane] => PA(16:1(9Z)/16:0) [Mitochondrial Inner Membrane]
5. Cytidine triphosphate + PA(16:1(9Z)/16:0) => CDP-DG(16:1(9Z)/16:0) + Pyrophosphate; enzyme: Phosphatidate cytidylyltransferase 2 (CDS2); EC 2.7.7.41
6. CDP-DG(16:1(9Z)/16:0) + Glycerol 3-phosphate => Cytidine monophosphate + PGP(16:1(9Z)/16:0); enzyme: CDP-diacylglycerol--glycerol-3-phosphate 3-phosphatidyltransferase, mitochondrial (PGS1); EC 2.7.8.5
7. PGP(16:1(9Z)/16:0) + Water => PG(16:1(9Z)/16:0) + Phosphate; enzyme: Protein tyrosine phosphatase, mitochondrial 1 (PTPMT1)
8. CDP-DG(18:1(9Z)/18:1(11Z)) + PG(16:1(9Z)/16:0) => Cytidine monophosphate + CL(16:1(9Z)/16:0/18:1(9Z)/18:1(11Z)); enzyme: CRLS1 protein (CRLS1)

Linked pathways
Glycolysis via Dihydroxyacetone phosphate